A KEGG organism pathway
Organism: Streptococcus sp. KHUD_015
Projected from a reference pathway through KEGG orthologs, so not all of it need apply to this organism.
Only part of this genome's gene assignments is listed here.

Reactions
- Glycine => Ammonia. Glycine + Tetrahydrofolate + NAD+ <=> 5,10-Methylenetetrahydrofolate + Ammonia + CO2 + NADH + H+ (R01221, EC 1.4.1.27). Catalysed by dihydrolipoyl dehydrogenase: lpdA (ACORHU_04545).

Name of this pathway: Glyoxylate and dicarboxylate metabolism - Streptococcus sp. KHUD_015
KEGG pathway stku00630
Class: Metabolism > Carbohydrate metabolism
